EMBL GEMs Clostridium ihumii AP5: Inorganic Ion Transport and Metabolism
Organism: Clostridium ihumii AP5
25 reactions and 11 genes.
The model file names no subsystems; reactions are grouped by the subsystem or pathway that their identifiers have in BiGG, VMH, KEGG or MetaCyc, so a group may be only a fragment of its pathway.

reaction | equation | compartment | EC | gene rule | PMID
Calcium (Ca+2) transport out via proton antiport (periplasm) | Calcium [cytosol] + H+ [periplasm] -> H+ [cytosol] + Calcium [periplasm] | several | - | WP_034439214.1 | -
Calcium / sodium antiporter (1:1) | Calcium [cytosol] + Sodium [periplasm] <-> Sodium [cytosol] + Calcium [periplasm] | several | - | WP_040328177.1 | -
Chloride transport out via proton antiport (2:1) (periplasm) | H+ [cytosol] + 2 Chloride [periplasm] -> 2 Chloride [cytosol] + H+ [periplasm] | several | - | WP_034440296.1 | -
Copper transport in via permease (no H+) | Cu2+ [periplasm] -> Cu2+ [cytosol] | several | - | WP_034438226.1 | -
Magnesium (Mg+2) ABC transporter (ubtake, periplasm) | ATP [cytosol] + H2O [cytosol] + Magnesium [periplasm] -> ADP [cytosol] + H+ [cytosol] + Magnesium [cytosol] + Phosphate [cytosol] | several | 3.6.3.2 | WP_034440210.1 or WP_040328225.1 or WP_040330132.1 or WP_040330934.1 | -
Nitrious oxide transport (diffusion) | Nitrous oxide [periplasm] <-> Nitrous oxide [cytosol] | several | - | none (spontaneous) | -
Ammonia reversible transport (periplasm) | Ammonium [periplasm] <-> Ammonium [cytosol] | several | - | none (spontaneous) | -
Nitrite transport in via proton symport, reversible (periplasm) | H+ [periplasm] + Nitrite [periplasm] <-> H+ [cytosol] + Nitrite [cytosol] | several | - | - | -
Salmochelin S4 Fe III transport via ABC system periplasm | ATP [cytosol] + H2O [cytosol] + Salmochelin-S4-Fe-III [periplasm] -> ADP [cytosol] + H+ [cytosol] + Phosphate [cytosol] + Salmochelin-S4-Fe-III [cytosol] | several | - | - | -
Salmochelin S4 Fe III reduction Fe III unloading | Reduced FMN + 2 Salmochelin-S4-Fe-III -> 2 Fe2+ + FMN + 2 H+ + 2 Salmochelin-S4 | cytosol | - | - | -
Iron (Fe+2) transport out via proton antiport (periplasm) | Fe2+ [cytosol] + H+ [periplasm] -> H+ [cytosol] + Fe2+ [periplasm] | several | - | WP_034439316.1 | -
Iron (II) transport via ABC system (periplasm) | ATP [cytosol] + H2O [cytosol] + Fe2+ [periplasm] -> ADP [cytosol] + Fe2+ [cytosol] + H+ [cytosol] + Phosphate [cytosol] | several | - | WP_034438094.1 or WP_040330550.1 | -
Iron (+2) transport in via permease (no H+) | Fe2+ [periplasm] -> Fe2+ [cytosol] | several | - | WP_034438226.1 | -
Salmochelin S4 transport secretion periplasm | H+ [periplasm] + Salmochelin-S4 [periplasm] -> H+ [cytosol] + Salmochelin-S4 [extracellular space] | several | - | - | -
Sulfate transport in via proton symport (periplasm to cytoplasm) | H+ [periplasm] + Sulfate [periplasm] -> H+ [cytosol] + Sulfate [cytosol] | several | - | - | -
Cadmium (Cd+2) transport out via proton antiport (periplasm) | Cadmium [cytosol] + H+ [periplasm] -> H+ [cytosol] + Cadmium [periplasm] | several | - | WP_034439316.1 | -
Cadmium (+2) transport in via permease (no H+) | Cadmium [periplasm] -> Cadmium [cytosol] | several | - | WP_034438226.1 | -
Cobalt (Co+2) transport out via proton antiport (periplasm) | Co2+ [cytosol] + H+ [periplasm] -> H+ [cytosol] + Co2+ [periplasm] | several | - | WP_034439316.1 | -
Cobalt transport in via permease (no H+) | Co2+ [periplasm] -> Co2+ [cytosol] | several | - | WP_034438226.1 | -
Manganese (Mn+2) transport out via proton antiport (periplasm) | Mn2+ [cytosol] + H+ [periplasm] -> H+ [cytosol] + Mn2+ [periplasm] | several | - | WP_034439316.1 | -
Manganese transport in via permease (no H+) | Mn2+ [periplasm] -> Mn2+ [cytosol] | several | - | WP_034438226.1 | -
Nickle (Ni+2) transport out via proton antiport (periplasm) | Nickel [cytosol] + H+ [periplasm] -> H+ [cytosol] + Nickel [periplasm] | several | - | WP_034439316.1 | -
Nickel transport via ABC system (uptake, periplasm) | ATP [cytosol] + H2O [cytosol] + Nickel [periplasm] -> ADP [cytosol] + H+ [cytosol] + Nickel [cytosol] + Phosphate [cytosol] | several | 3.6.3.24 | WP_040328225.1 | -
Zinc (Zn+2) transport out via proton antiport (periplasm) | Zinc [cytosol] + H+ [periplasm] -> H+ [cytosol] + Zinc [periplasm] | several | - | WP_034439316.1 | -
Zinc transport in via permease (no H+) | Zinc [periplasm] -> Zinc [cytosol] | several | - | WP_034438226.1 | -